Organism: Homo sapiens
Category: Metabolic

Summary:
A triglyceride (TG, triacylglycerol, TAG, or triacylglyceride) is an ester derived from glycerol and three fatty acids. Triglycerides are the main constituents of body fat in humans and other animals, as well as vegetable fat. They are also present in the blood to enable the bidirectional transference of adipose fat and blood glucose from the liver, and are a major component of human skin oils. (Wikipedia) De novo biosynthesis of triglycerides is also known as the phosphatidic acid pathway, and it is mainly associated with the liver and adipose tissue. All membrane-localized enzymes are coloured dark green in the image. First, dihydroxyacetone phosphate (or glycerone phosphate) from glycolysis is used by the cytosolic enzyme glycerol-3-phosphate dehydrogenase [NAD(+)] to synthesize sn-glycerol 3-phosphate. Second, the mitochondrial outer membrane enzyme glycerol-3-phosphate acyltransferase esterifies an acyl-group to the sn-1 position of sn-glycerol 3-phosphate to form 1-acyl-sn-glycerol 3-phosphate (lysophosphatidic acid or LPA). The next three steps are localized to the endoplasmic reticulum membrane. The enzyme 1-acyl-sn-glycerol-3-phosphate acyltransferase converts LPA into phosphatidic acid (1,2-diacyl-sn-glycerol 3-phosphate) by esterifying an acyl-group to the sn-2 position of the glycerol backbone. Next, magnesium-dependent phosphatidate phosphatase catalyzes the conversion of phosphatidic acid into diacylglycerol. Last, the enzyme diacylglycerol O-acyltransferase synthesizes triacylglycerol from diacylglycerol and a fatty acyl-CoA.

Proteins:
Glycerol-3-phosphate acyltransferase 1, mitochondrial (GPAM, Q9HCL2); Glycerol-3-phosphate dehydrogenase [NAD(+)], cytoplasmic (GPD1, P21695); 1-acyl-sn-glycerol-3-phosphate acyltransferase alpha (AGPAT1, Q99943); Diacylglycerol O-acyltransferase 1 (DGAT1, O75907); Phosphatidate phosphatase LPIN1 (LPIN1, Q14693)

Metabolites:
Coenzyme A; DG(22:0/i-22:0/0:0); Dihydroxyacetone phosphate; Docosanoyl-CoA; Glycerol 3-phosphate; Hydrogen Ion; Isodocosanoyl-CoA; Isoheptadecanoyl-CoA; LPA(22:0/0:0); NAD; NADH; PA(22:0/i-22:0); Phosphate; TG(22:0/i-22:0/i-17:0); Water

Reactions and transport:
1. NADH + Dihydroxyacetone phosphate + Hydrogen Ion => NAD + Glycerol 3-phosphate; catalysed by Glycerol-3-phosphate dehydrogenase [NAD(+)], cytoplasmic (GPD1)
2. Docosanoyl-CoA + Glycerol 3-phosphate => Coenzyme A + LPA(22:0/0:0); catalysed by Glycerol-3-phosphate acyltransferase 1, mitochondrial (GPAM)
3. Isodocosanoyl-CoA + LPA(22:0/0:0) => Coenzyme A + PA(22:0/i-22:0); catalysed by 1-acyl-sn-glycerol-3-phosphate acyltransferase alpha (AGPAT1)
4. Water + PA(22:0/i-22:0) => Phosphate + DG(22:0/i-22:0/0:0); catalysed by Phosphatidate phosphatase LPIN1 (LPIN1)
5. Isoheptadecanoyl-CoA + DG(22:0/i-22:0/0:0) => Coenzyme A + TG(22:0/i-22:0/i-17:0); catalysed by Diacylglycerol O-acyltransferase 1 (DGAT1)

Linked pathways:
Glycolysis via Dihydroxyacetone phosphate

References:
PMID 18238778, PMID 21873652, PMID 16214399, PMID 8944226, PMID 24549054, PMID 7772607, PMID 14702039, PMID 17974005

Pathway: De Novo Triacylglycerol Biosynthesis TG(22:0/i-22:0/i-17:0) (SMP0036791, PW037693)